AGORA2 Bacillus atrophaeus ATCC 49822 2: Selenoamino acid metabolism
Organism: Bacillus atrophaeus ATCC 49822 2
4 reactions and 14 genes.

reaction | equation | compartment | EC | gene rule | PMID
Cystathionine Gamma-Lyase | Water + selenomethionine <-> 2-Oxobutanoate + Methaneselenol + Ammonium | cytosol | 4.4.1.1 | 743711.3.800.peg | -
Se-Adenosylselenohomocysteine Hydrolase | Water + Se-Adenosylselenohomocysteine -> Adenosine + Selenohomocysteine | cytosol | 3.3.1.1 | WP_003327129.1 or WP_003327145.1 or AAHT65_RS06580 or WP_003325058.1 or WP_003326602.1 | -
Selanocystathionine Beta-Synthase | Selenohomocysteine + L-serine -> Water + Selenocystathionine | cytosol | 4.2.1.22 | BATR8222_RS03720 | -
selenocysteine synthase | Selenophosphate + L-Seryl-tRNA(Sec) -> proton + hydrogenphosphate + L-Selenocysteinyl-tRNA(Sec) | cytosol | 2.9.1.1 | BATR8222_RS06465 or BATR8222_RS18535 or WP_003327933.1 or WP_003325051.1 or WP_003325767.1 or WP_003326908.1 or BATR8222_RS07825 | -

Genes: 743711.3.800.peg, WP_003327129.1, WP_003327145.1, AAHT65_RS06580, WP_003325058.1, WP_003326602.1, BATR8222_RS06465, BATR8222_RS18535, WP_003327933.1, WP_003325051.1, WP_003325767.1, WP_003326908.1, BATR8222_RS07825, BATR8222_RS03720